AGORA 1.03 Brachyspira pilosicoli B2904: Pyrimidine catabolism
Organism: Brachyspira pilosicoli B2904
14 reactions and 12 genes.

1. Cytosine Deaminase (CSND), EC 3.5.4.1
   cytosine + H2O + H+ -> Ammonium + uracil  (cytosol)
   Genes: g.24488.CDS.1174

2. Pyrimidine-Nucleoside Phosphorylase (Uracil) (PYNP2r), EC 2.4.2.2, 2.4.2.3
   phosphate + Uridine <-> alpha-D-Ribose 1-phosphate + uracil  (cytosol)
   Genes: g.24488.CDS.954 or g.24488.CDS.623

3. Dihydropyrimidinase (5, 6-Dihydrouracil) (DHPM1), EC 3.5.2.2
   5,6-dihydrouracil + H2O -> N-carbamoyl-beta-alaninate + H+  (cytosol)
   Genes: g.24488.CDS.2628 or g.24488.CDS.2675

4. Dihydropyrimidinase (Dihydrothymine) (DHPM2), EC 3.5.2.2
   5,6-dihydrothymine + H2O -> 3-Ureidoisobutyrate + H+  (cytosol)
   Genes: g.24488.CDS.2628 or g.24488.CDS.2675

5. DUTP Diphosphatase (DUTPDP), EC 3.6.1.-, 3.6.1.23, 3.6.1.9
   dUTP + H2O -> dUMP + H+ + Diphosphate  (cytosol)
   Genes: g.24488.CDS.1079 or (g.24488.CDS.556 or g.24488.CDS.1264)

6. 5-Nucleotidase (dUMP) (NTD1), EC 3.1.3.5, 3.1.3.89
   dUMP + H2O -> Deoxyuridine + phosphate  (cytosol)
   Genes: g.24488.CDS.1085 or g.24488.CDS.977

7. 5-Methylcytosine aminohydrolase (MCSNAH1r)
   5-Methylcytosine + H2O + H+ -> Ammonium + Thymine  (cytosol)
   Genes: g.24488.CDS.1174

8. 5-Nucleotidase (dCMP) (NTD3), EC 3.1.3.5, 3.1.3.89
   dCMP + H2O -> Deoxycytidine + phosphate  (cytosol)
   Genes: g.24488.CDS.1085 or g.24488.CDS.977

9. Deoxycytidine Deaminase (DCYTD), EC 3.5.4.5
   Deoxycytidine + H2O + H+ -> Deoxyuridine + Ammonium  (cytosol)
   Genes: g.24488.CDS.665

10. 5-Nucleotidase (CMP) (NTD4), EC 3.1.3.5, 3.1.3.91
   CMP + H2O -> Cytidine + phosphate  (cytosol)
   Genes: g.24488.CDS.977 or g.24488.CDS.1085

11. Cytidine Deaminase (CYTD), EC 3.5.4.5
   Cytidine + H2O + H+ -> Ammonium + Uridine  (cytosol)
   Genes: g.24488.CDS.665

12. 5-Nucleotidase (dTMP) (NTD5), EC 3.1.3.35, 3.1.3.5, 3.1.3.89
   dTMP + H2O -> phosphate + Thymidine  (cytosol)
   Genes: g.24488.CDS.977 or g.24488.CDS.1085

13. P1,P4-Bis(5-nucleosyl)-tetraphosphate nucleotidohydrolase (UP4GH)
   H2O + P1,P4-Bis(5-uridyl) tetraphosphate; UppppU <-> 2 H+ + UMP + UTP  (cytosol)
   Genes: g.24488.CDS.179

14. 5-Nucleotidase (UMP) (NTD2), EC 3.1.3.5
   H2O + UMP -> phosphate + Uridine  (cytosol)
   Genes: g.24488.CDS.1085 or g.24488.CDS.977

Genes: g.24488.CDS.1174, g.24488.CDS.665, g.24488.CDS.2628, g.24488.CDS.2675, g.24488.CDS.1079, g.24488.CDS.556, g.24488.CDS.1264, g.24488.CDS.1085, g.24488.CDS.977, g.24488.CDS.954, g.24488.CDS.623, g.24488.CDS.179